One subsystem of blankName (saracardoso/Metabolic_Models), a genome-scale metabolic model of Homo sapiens: 62 reactions and 18 genes.

- dihydrobiopterin + H+ + NADH <-> NAD+ + tetrahydrobiopterin in the cytosol. MAR03925 (EC 1.5.1.34), encoded by QDPR. PMID 7317032.
- folate + NADH <-> dihydrofolate + NAD+ in the cytosol. MAR04654 (EC 1.5.1.3), encoded by DHFR2 or DHFR. PMID 15153070, 1631094, 6882460.
- dihydrofolate + H+ + NADH -> NAD+ + THF in the cytosol. MAR04332 (EC 1.5.1.3), encoded by DHFR2 or DHFR. PMID 15153070, 1631094, 6882460. Closed in the default model.
- formaldehyde + THF -> 5,10-methylene-THF + H2O in the cytosol. MAR03972, no gene assigned. Closed in the default model.
- 5,10-methylene-THF + 2 H+ + NADPH -> 5-methyl-THF + NADP+ in the cytosol. MAR04446 (EC 1.5.1.20), encoded by MTHFR. PMID 7920641. Closed in the default model.
- 5,10-methylene-THF + 2 H+ + NADH -> 5-methyl-THF + NAD+ in the cytosol. MAR04448 (EC 1.5.1.20), encoded by MTHFR. PMID 1119805, 2383427. Closed in the default model.
- ATP + formate + THF -> 10-formyl-THF + ADP + Pi in the cytosol. MAR04338 (EC 3.5.4.9, 6.3.4.3), encoded by MTHFD1. PMID 12024029, 16171773, 3053686. Closed in the default model.
- 10-formyl-THF + H2O + NADP+ -> CO2 + H+ + NADPH + THF in the cytosol. MAR04336 (EC 1.5.1.6), encoded by ALDH1L2 or ALDH1L1. PMID 10204077, 12065246, 2733692, 3196754. Closed in the default model.
- 4 ATP + 4 glutamate + THF -> 4 ADP + 4 H+ + pentaglutamyl-folate(THF) + 4 Pi in the cytosol. MAR08108 (EC 6.3.2.17), encoded by FPGS. Closed in the default model.
- ATP + glutamate + pentaglutamyl-folate(THF) -> ADP + H+ + hexaglutamyl-folate(THF) + Pi in the cytosol. MAR08109 (EC 6.3.2.17), encoded by FPGS. Closed in the default model.
- ATP + glutamate + hexaglutamyl-folate(THF) -> ADP + H+ + heptaglutamyl-folate(THF) + Pi in the cytosol. MAR08110 (EC 6.3.2.17), encoded by FPGS. Closed in the default model.
- 10-formyl-THF + H+ <-> 5,10-methenyl-THF + H2O in the cytosol. MAR04503 (EC 3.5.4.9), encoded by MTHFD1. PMID 12937168, 16171773, 3053686.
- 5,10-methenyl-THF + NH3 -> 5-formiminotetrahydrofolate + H+ in the cytosol. MAR03929 (EC 4.3.1.4), encoded by FTCD. PMID 10673422, 10773664, 14697341, 15272307, 7050870. Closed in the default model.
- 5,10-methenyl-THF + NADPH -> 5,10-methylene-THF + NADP+ in the cytosol. MAR04442 (EC 1.5.1.5), encoded by MTHFD1. PMID 12937168, 14597174, 15033905, 16171773, 23838, 3053686, 8218174. Closed in the default model.
- 5,10-methenyl-THF + NADH -> 5,10-methylene-THF + NAD+ in the cytosol. MAR08144 (EC 1.5.1.5), encoded by MTHFD1. Closed in the default model.
- 10-formyl-THF + 4 ATP + 4 glutamate -> 10-formyl-THF-glu(5) + 4 ADP + 4 H+ + 4 Pi in the cytosol. MAR07908 (EC 6.3.2.17), encoded by FPGS. Closed in the default model.
- 10-formyl-THF-glu(5) + ATP + glutamate -> 10-formyl-THF-glu(6) + ADP + H+ + Pi in the cytosol. MAR07910 (EC 6.3.2.17), encoded by FPGS. Closed in the default model.
- 10-formyl-THF-glu(6) + ATP + glutamate -> 10-formyl-THF-glu(7) + ADP + H+ + Pi in the cytosol. MAR07912 (EC 6.3.2.17), encoded by FPGS. Closed in the default model.
- dihydrofolate + H+ + NADPH -> NADP+ + THF in the cytosol. MAR04333 (EC 1.5.1.3), encoded by DHFR2 or DHFR. PMID 15153070, 16171773, 1631094, 6882460, 962851. Closed in the default model.
- 4 ATP + dihydrofolate + 4 glutamate -> 4 ADP + 4 H+ + pentaglutamyl-folate(DHF) + 4 Pi in the cytosol. MAR08105 (EC 6.3.2.17), encoded by FPGS. Closed in the default model.
- ATP + glutamate + pentaglutamyl-folate(DHF) -> ADP + H+ + hexaglutamyl-folate(DHF) + Pi in the cytosol. MAR08106 (EC 6.3.2.17), encoded by FPGS. Closed in the default model.
- ATP + glutamate + hexaglutamyl-folate(DHF) -> ADP + H+ + heptaglutamyl-folate(DHF) + Pi in the cytosol. MAR08107 (EC 6.3.2.17), encoded by FPGS. Closed in the default model.
- folate + NADPH -> dihydrofolate + NADP+ in the cytosol. MAR04655 (EC 1.5.1.3), encoded by DHFR2 or DHFR. PMID 15153070, 16171773, 1631094, 4396284, 6882460, 962851. Closed in the default model.
- folate + NADPH -> dihydrofolate + NADP+ in the mitochondria. MAR04656 (EC 1.5.1.3), encoded by DHFR2 or DHFR. PMID 15153070, 16171773, 1631094, 4396284, 6882460, 962851. Closed in the default model.
- dihydrofolate + H+ + NADPH -> NADP+ + THF in the mitochondria. MAR04335 (EC 1.5.1.3), encoded by DHFR2 or DHFR. PMID 15153070, 16171773, 1631094, 6882460, 962851. Closed in the default model.
- glycine + NAD+ + THF -> 5,10-methylene-THF + CO2 + H+ + NADH + NH3 in the mitochondria. MAR03923 (EC 1.8.1.4, 2.1.2.10), encoded by DLD and GCSH and AMT and GLDC. PMID 7916605.
- ATP + formate + THF -> 10-formyl-THF + ADP + Pi in the mitochondria. MAR04340 (EC 3.5.4.9, 6.3.4.3), encoded by MTHFD2 or MTHFD1L or MTHFD2L. PMID 12024029, 16171773, 3053686. Closed in the default model.
- 10-formyl-THF + H+ -> 5,10-methenyl-THF + H2O in the mitochondria. MAR04505 (EC 3.5.4.9), encoded by MTHFD2 or MTHFD1L or MTHFD2L. PMID 12937168, 16171773, 3053686. Closed in the default model.
- 5,10-methenyl-THF + NADH -> 5,10-methylene-THF + NAD+ in the mitochondria. MAR04440 (EC 1.5.1.15), encoded by MTHFD2 or MTHFD2L. PMID 12024029, 1392622, 16171773, 3258307, 8218174. Closed in the default model.
- 5,10-methenyl-THF + NADPH -> 5,10-methylene-THF + NADP+ in the mitochondria. MAR04444 (EC 1.5.1.5), encoded by MTHFD2 or MTHFD1 or MTHFD1L. PMID 12937168, 14597174, 15033905, 16171773, 23838, 3053686, 8218174. Closed in the default model.
- 5,10-methenyl-THF + H2O -> 5-formyl-THF + H+ in the mitochondria. MAR04665 (EC 2.1.2.10), encoded by DLD and GCSH and AMT and GLDC. PMID 7916605.
- 5-formyl-THF + ATP -> 5,10-methenyl-THF + ADP + Pi in the mitochondria. MAR04666 (EC 6.3.3.2), encoded by MTHFS. PMID 12207015, 12764149, 8522195.
- 10-formyl-THF + 4 ATP + 4 glutamate -> 10-formyl-THF-glu(5) + 4 ADP + 4 H+ + 4 Pi in the mitochondria. MAR07909 (EC 6.3.2.17), encoded by FPGS. Closed in the default model.
- 10-formyl-THF-glu(5) + ATP + glutamate -> 10-formyl-THF-glu(6) + ADP + H+ + Pi in the mitochondria. MAR07911 (EC 6.3.2.17), encoded by FPGS. Closed in the default model.
- 10-formyl-THF-glu(6) + ATP + glutamate -> 10-formyl-THF-glu(7) + ADP + H+ + Pi in the mitochondria. MAR07913 (EC 6.3.2.17), encoded by FPGS. Closed in the default model.
- 4 ATP + 4 glutamate + THF -> 4 ADP + 4 H+ + pentaglutamyl-folate(THF) + 4 Pi in the mitochondria. MAR08115 (EC 6.3.2.17), encoded by FPGS. Closed in the default model.
- ATP + glutamate + pentaglutamyl-folate(THF) -> ADP + H+ + hexaglutamyl-folate(THF) + Pi in the mitochondria. MAR08116 (EC 6.3.2.17), encoded by FPGS. Closed in the default model.
- ATP + glutamate + hexaglutamyl-folate(THF) -> ADP + H+ + heptaglutamyl-folate(THF) + Pi in the mitochondria. MAR08117 (EC 6.3.2.17), encoded by FPGS. Closed in the default model.
- 4 ATP + dihydrofolate + 4 glutamate -> 4 ADP + 4 H+ + pentaglutamyl-folate(DHF) + 4 Pi in the mitochondria. MAR08112 (EC 6.3.2.17), encoded by FPGS. Closed in the default model.
- ATP + glutamate + pentaglutamyl-folate(DHF) -> ADP + H+ + hexaglutamyl-folate(DHF) + Pi in the mitochondria. MAR08113 (EC 6.3.2.17), encoded by FPGS. Closed in the default model.
- ATP + glutamate + hexaglutamyl-folate(DHF) -> ADP + H+ + heptaglutamyl-folate(DHF) + Pi in the mitochondria. MAR08114 (EC 6.3.2.17), encoded by FPGS. Closed in the default model.
- 5-formyl-THF + glutamate -> H+ + THF + N-formyl-L-glutamate in the cytosol. MAR09726 (EC 2.1.2.5), encoded by FTCD. Closed in the default model.
- 10-formyl-THF-glu(7) + H2O -> 10-formyl-THF-glu(6) + glutamate in the extracellular. MAR07922 (EC 3.4.19.9), encoded by GGH. Closed in the default model.
- 10-formyl-THF-glu(6) + H2O -> 10-formyl-THF-glu(5) + glutamate in the extracellular. MAR07921 (EC 3.4.19.9), encoded by GGH. Closed in the default model.
- 10-formyl-THF-glu(5) + 4 H2O -> 10-formyl-THF + 4 glutamate in the extracellular. MAR07920 (EC 3.4.19.9), encoded by GGH. Closed in the default model.
- 10-formyl-THF-glu(7) + H2O -> 10-formyl-THF-glu(6) + glutamate in the lysosome. MAR07925 (EC 3.4.19.9), encoded by GGH. Closed in the default model.
- 10-formyl-THF-glu(6) + H2O -> 10-formyl-THF-glu(5) + glutamate in the lysosome. MAR07919 (EC 3.4.19.9), encoded by GGH. Closed in the default model.
- 10-formyl-THF-glu(5) + 4 H2O -> 10-formyl-THF + 4 glutamate in the lysosome. MAR07916 (EC 3.4.19.9), encoded by GGH. Closed in the default model.
- H2O + heptaglutamyl-folate(DHF) -> glutamate + hexaglutamyl-folate(DHF) in the extracellular. MAR08139 (EC 3.4.19.9), encoded by GGH.
- H2O + hexaglutamyl-folate(DHF) -> glutamate + pentaglutamyl-folate(DHF) in the extracellular. MAR08135 (EC 3.4.19.9), encoded by GGH. Closed in the default model.
- 4 H2O + pentaglutamyl-folate(DHF) -> dihydrofolate + 4 glutamate in the extracellular. MAR08129 (EC 3.4.19.9), encoded by GGH.
- H2O + heptaglutamyl-folate(DHF) -> glutamate + hexaglutamyl-folate(DHF) in the lysosome. MAR08140 (EC 3.4.19.9), encoded by GGH. Closed in the default model.
- H2O + hexaglutamyl-folate(DHF) -> glutamate + pentaglutamyl-folate(DHF) in the lysosome. MAR08136 (EC 3.4.19.9), encoded by GGH. Closed in the default model.
- 4 H2O + pentaglutamyl-folate(DHF) -> dihydrofolate + 4 glutamate in the lysosome. MAR08130 (EC 3.4.19.9), encoded by GGH. Closed in the default model.
- H2O + heptaglutamyl-folate(THF) -> glutamate + hexaglutamyl-folate(THF) in the extracellular. MAR08141 (EC 3.4.19.9), encoded by GGH. Closed in the default model.
- H2O + hexaglutamyl-folate(THF) -> glutamate + pentaglutamyl-folate(THF) in the extracellular. MAR08137 (EC 3.4.19.9), encoded by GGH. Closed in the default model.
- 4 H2O + pentaglutamyl-folate(THF) -> 4 glutamate + THF in the extracellular. MAR08132 (EC 3.4.19.9), encoded by GGH. Closed in the default model.
- H2O + heptaglutamyl-folate(THF) -> glutamate + hexaglutamyl-folate(THF) in the lysosome. MAR08142 (EC 3.4.19.9), encoded by GGH. Closed in the default model.
- H2O + hexaglutamyl-folate(THF) -> glutamate + pentaglutamyl-folate(THF) in the lysosome. MAR08138 (EC 3.4.19.9), encoded by GGH. Closed in the default model.
- 4 H2O + pentaglutamyl-folate(THF) -> 4 glutamate + THF in the lysosome. MAR08133 (EC 3.4.19.9), encoded by GGH. Closed in the default model.
- 5-formyl-THF + ATP -> 5,10-methenyl-THF + ADP + Pi in the cytosol. MAR08143 (EC 6.3.3.2), encoded by MTHFS.
- formate + NAD+ -> CO2 + NADH in the cytosol. MAR08758 (EC 1.5.1.6), encoded by ALDH1L2 or ALDH1L1.

Subsystem: Folate metabolism